Phosphatidylethanolamine Biosynthesis PE(16:1(9Z)/22:2(13Z,16Z)) (SMP0087608, PW088627)

Organism: Rattus norvegicus
Category: Metabolite Pathway / Metabolic
Propagated by homology from PW016065

Description
Phosphatidylethanolamines (PE) are a class of phospholipids that incorporate a phosphoric acid headgroup into a diacylglycerol backbone. They are the second most abundant phospholipid in eukaryotic cell membranes, and contrary to phosphatidylcholine, it is concentrated with phosphatidylserine in the cell membrane's inner leaflet. In the visualization, all enzymes that are dark green in colour are membrane-localized. The first pathway synthesizes phosphatidylethanolamine from ethanolamine via the Kennedy pathway. First, the cytosol-localized enzyme choline/ethanolamine kinase catalyzes the conversion of choline into phosphocholine. Second, choline-phosphate cytidylyltransferase, localized to the endoplasmic reticulum membrane, catalyzes the conversion of phosphocholine to CDP-choline. Last, choline/ethanolaminephosphotransferase catalyzes phosphatidylcholine biosynthesis from CDP-choline. It requires either magnesium or manganese ions as cofactors. Phosphatidylethanolamine is also synthesized from phosphatidylserine at the mitochondrial inner membrane by phosphatidylserine decarboxylase. Phosphatidylserine, itself, is synthesized using a base-exchange reaction with phosphatidylcholine. This reaction is catalyzed by phosphatidylserine synthase which is located in the endoplasmic reticulum membrane.

Steps
1. PC(16:1(9Z)/22:2(13Z,16Z)) + L-Serine => Choline + PS(16:1(9Z)/22:2(13Z,16Z)); enzyme: Phosphatidylserine synthase 1 (Ptdss1); EC 2.7.8.-
2. Transport: PS(16:1(9Z)/22:2(13Z,16Z)) [Endoplasmic Reticulum Membrane] => PS(16:1(9Z)/22:2(13Z,16Z)) [Mitochondrial Inner Membrane]
3. PS(16:1(9Z)/22:2(13Z,16Z)) => PE(16:1(9Z)/22:2(13Z,16Z)) + Carbon dioxide; enzyme: Phosphatidylserine decarboxylase proenzyme, mitochondrial (Pisd)
4. Transport: PE(16:1(9Z)/22:2(13Z,16Z)) [Endoplasmic Reticulum Membrane] => PE(16:1(9Z)/22:2(13Z,16Z)) [Mitochondrial Inner Membrane]
5. Ethanolamine + Adenosine triphosphate => Adenosine diphosphate + Hydrogen Ion + O-Phosphoethanolamine; enzyme: Choline/ethanolamine kinase (Chka); EC 2.7.1.82
6. Cytidine triphosphate + O-Phosphoethanolamine => CDP-Ethanolamine + Pyrophosphate; enzyme: Ethanolamine-phosphate cytidylyltransferase (Pcyt2); EC 2.7.7.14
7. CDP-Ethanolamine + DG(16:1(9Z)/22:2(13Z,16Z)/0:0) => Cytidine monophosphate + PE(16:1(9Z)/22:2(13Z,16Z)); enzyme: Cholinephosphotransferase 1 (Chpt1)

Linked pathways
Phosphatidylcholine Biosynthesis via PC(16:1(9Z)/22:2(13Z,16Z))

Proteins
Phosphatidylserine decarboxylase proenzyme, mitochondrial (Pisd, D3ZAW2); Phosphatidylserine synthase 1 (Ptdss1, Q5PQL5); Ethanolamine-phosphate cytidylyltransferase (Pcyt2, O88637); Choline kinase alpha (Chka, Q01134); Cholinephosphotransferase 1 (Chpt1, Q66H21)

Metabolites
Adenosine diphosphate; Adenosine triphosphate; CDP-Ethanolamine; Carbon dioxide; Choline; Cytidine monophosphate; Cytidine triphosphate; DG(16:1(9Z)/22:2(13Z,16Z)/0:0); Ethanolamine; Hydrogen Ion; L-Serine; O-Phosphoethanolamine; PC(16:1(9Z)/22:2(13Z,16Z)); PE(16:1(9Z)/22:2(13Z,16Z)); PS(16:1(9Z)/22:2(13Z,16Z)); Pyrophosphate

References
PMID 15057822, PMID 15632090, PMID 22673903, PMID 15489334, PMID 6862014, PMID 2618245